One subsystem of AGORA2 Escherichia coli FRIK1996, a genome-scale metabolic model of Escherichia coli FRIK1996, version 2.01: 12 reactions and 24 genes.

1. Alanyl Aminopeptidase (Cys-Gly), EC 3.4.11.1, 3.4.11.2, 3.4.11.23, 3.4.13.-, 3.4.13.18
   L-cysteinylglycine + H2O → L-cysteine + Glycine  (cytosol)
   Genes: (WP_001018194.1 or ECFRIK1996_RS23480) or ECFRIK1996_RS00490 or ECFRIK1996_RS09825 or ECFRIK1996_RS19185 or ECFRIK1996_RS23045 or (ECFRIK1996_RS29745 or ECFRIK1996_RS29740) or (WP_000133587.1 or ECFRIK1996_RS09190) or (ECFRIK1996_RS24660 or ECFRIK1996_RS29745 or ECFRIK1996_RS29740)

2. Gamma-Glutamylcysteine Synthetase, EC 6.3.2.2
   ATP + L-cysteine + L-glutamate → ADP + gamma-L-Glutamyl-L-cysteine + H+ + phosphate  (cytosol)
   Genes: WP_000611788.1 or ECFRIK1996_RS08520

3. Glutathione Synthetase, EC 6.3.2.3
   ATP + gamma-L-Glutamyl-L-cysteine + Glycine → ADP + Reduced glutathione + H+ + phosphate  (cytosol)
   Genes: WP_000593272.1 or ECFRIK1996_RS07170

4. Glutathione: 15-HPETE oxidoreductase
   15(S)-HPETE(1-) + 2 Reduced glutathione ⇌ Oxidized glutathione + H2O + (15S)-15-Hydroxy-5,8,11-cis-13-trans-eicosatetraenoate  (cytosol)
   Genes: ECFRIK1996_RS13945 or WP_001154193.1

5. glutathione disulfide reductase, EC 1.8.1.7
   2 Reduced glutathione + NADP+ ⇌ Oxidized glutathione + H+ + NADPH  (cytosol)
   Genes: ECFRIK1996_RS04535

6. Glutathione Peroxidase, EC 1.11.1.9
   2 Reduced glutathione + Hydrogen peroxide → Oxidized glutathione + 2 H2O  (cytosol)
   Genes: (WP_001154193.1 or ECFRIK1996_RS13945) or (ECFRIK1996_RS13945 or WP_001154193.1)

7. Glutathione:poly(4-glutamyl-cysteinyl)glycine 4-glutamylcysteinyltransferase
   (gamma-Glutamylcysteine)n-glycine + Reduced glutathione ⇌ [Glu(-Cys)]n+1-Gly + Glycine  (cytosol)
   Genes: WP_000595066.1

8. 5-Oxoproline Amidohydrolase (ATP-Hydrolysing) (Ir), EC 3.5.2.9
   5-oxoprolinate + ATP + 2 H2O → ADP + L-glutamate + H+ + phosphate  (cytosol)
   Genes: ECFRIK1996_RS07215 or WP_000105566.1

9. (5-Glutamyl)-peptide:amino-acid 5-glutamyltransferase, EC 2.3.2.2
   L-3-Cyanoalanine + L-glutamate + H+ ⇌ gamma-Glutamyl-beta-cyanoalanine + H2O  (cytosol)
   Genes: ECFRIK1996_RS04920

10. (5-Glutamyl)-peptide:amino-acid 5-glutamyltransferase, EC 2.3.2.2
   L-3-Cyanoalanine + L-glutamate + 2 H+ → gamma-Glutamyl-3-aminopropiononitrile + CO2 + H2O  (cytosol)
   Genes: ECFRIK1996_RS04920

11. Gamma-glutamyltransferase, EC 2.3.2.2
   L-cysteinylglycine + L-glutamate → Reduced glutathione + H2O  (cytosol)
   Genes: ECFRIK1996_RS04920

12. trypanothione:hydroperoxide oxidoreductase
   N1,N8-Bis(glutathionyl)spermidine + Hydroperoxide ⇌ H2O + ROH + Trypanothione disulfide  (cytosol)
   Genes: WP_001068682.1 or WP_000152320.1

Subsystem: Glutathione metabolism